Thiamine metabolism in Bacillus subtilis BSn5
Subsystem of AGORA2 Bacillus subtilis BSn5, a genome-scale metabolic model of Bacillus subtilis BSn5, version 2.01. It holds 12 reactions and 14 genes.

reaction | equation | compartment | EC | gene rule | PMID
AHMMPS: 4-amino-5-hydroxymethyl-2-methylpyrimidine synthetase | 5-amino-1-(5-phospho-D-ribosyl)imidazole + H2O → 4-Amino-5-hydroxymethyl-2-methylpyrimidine + glycolaldehyde + 0.5 O2 + phosphate | cytosol | - | BSN5_RS16645 | -
HMPK1: hydroxymethylpyrimidine kinase (ATP) | 4-Amino-5-hydroxymethyl-2-methylpyrimidine + ATP → 4-Amino-2-methyl-5-phosphomethylpyrimidine + ADP + H+ | cytosol | 2.7.1.49 | BSN5_RS18140 | -
PMPK: phosphomethylpyrimidine kinase | 4-Amino-2-methyl-5-phosphomethylpyrimidine + ATP → 2-Methyl-4-amino-5-hydroxymethylpyrimidine diphosphate + ADP | cytosol | 2.7.4.7 | BSN5_RS18140 | -
TMPPP: thiamine-phosphate diphosphorylase | 2-Methyl-4-amino-5-hydroxymethylpyrimidine diphosphate + 4-Methyl-5-(2-phosphoethyl)-thiazole + H+ → Diphosphate + Thiamin monophosphate | cytosol | 2.5.1.3 | BSN5_RS10195 | -
TMPK: thiamine-phosphate kinase | ATP + Thiamin monophosphate → ADP + Thiamine diphosphate | cytosol | 2.7.4.16 | BSN5_RS14805 | -
AMPMS2: 4-amino-2-methyl-5-phosphomethylpyrimidine synthetase | 5-amino-1-(5-phospho-D-ribosyl)imidazole + H2O + NAD+ → 4-Amino-2-methyl-5-phosphomethylpyrimidine + 2 Formate + 3 H+ + NADH | cytosol | - | - | -
GLYO: Glycine oxidase | Glycine + O2 → Hydrogen peroxide + Iminoglycine | cytosol | 1.4.3.19 | BSN5_RS18120 | -
GLYO1: Glycine oxidase | Glycine + H2O + O2 → glyoxylate + Hydrogen peroxide + Ammonium | cytosol | 1.4.3.19, 1.4.3.3 | BSN5_RS18120 | -
THZPSN: thiazole phosphate synthesis | ATP + L-cysteine + 1-deoxy-D-xylulose 5-phosphate + L-tyrosine → 4-Hydroxy-benzyl alcohol + 4-Methyl-5-(2-phosphoethyl)-thiazole + L-alanine + AMP + CO2 + H2O + H+ + Diphosphate | cytosol | - | unknown gene and BSN5_RS18135 and (BSN5_RS04485 or BSN5_RS04685 or BSN5_RS13165) and BSN5_RS18125 and unknown gene and BSN5_RS18130 | -
TMDPK: Thiamin Pyrophosphokinase (Ec 2.7.6.2) | ATP + Thiamin → AMP + H+ + Thiamine diphosphate | cytosol | 2.7.6.2 | BSN5_RS20345 | -
TMN: thiaminase | H2O + Thiamin → 4-Amino-5-hydroxymethyl-2-methylpyrimidine + 4-Methyl-5-(2-hydroxyethyl)-thiazole + H+ | cytosol | 3.5.99.2 | BSN5_RS18110 | -
HETZK: hydroxyethylthiazole kinase | 4-Methyl-5-(2-hydroxyethyl)-thiazole + ATP → 4-Methyl-5-(2-phosphoethyl)-thiazole + ADP + H+ | cytosol | 2.7.1.50 | BSN5_RS10200 | -